Path2Models BMID000000141106: Caprolactam degradation
Organism: Shewanella woodyi (strain ATCC 51908 / MS32)
3 reactions and 4 genes.
The model assigns no subsystems; reactions are grouped by the KEGG pathway of their KEGG reaction, so a group may be only a fragment of its pathway. Arrows are two-way because the pipeline did not curate directions.

- H(+) + NADH(2-) + 3-oxoadipyl-CoA(5-) <-> 3-hydroxyadipyl-CoA + NAD(+) in the intracellular. (S)-3-hydroxyacyl-CoA:NAD+ oxidoreductase (EC 1.1.1.157, 1.1.1.35), encoded by Swoo_0021 or Swoo_3026 or MetaCyc_GI2C_220_MONOMER.
- H2O + 2,3-didehydroadipoyl-CoA <-> 3-hydroxyadipyl-CoA in the intracellular. (3S)-3-hydroxyacyl-CoA hydro-lyase (EC 4.2.1.17), encoded by Swoo_0021 or Swoo_3026.
- H2O + NADP(+) + 6-oxohexanoate <-> 2 H(+) + adipate(2-) + NADPH in the intracellular. 6-oxohexanoate:NADP oxidoreductase (EC 1.2.1.4, 1.2.1.63), encoded by Swoo_2824.

Genes: Swoo_0021, Swoo_3026, MetaCyc_GI2C_220_MONOMER, Swoo_2824